Histidine metabolism in an organism or community that the file does not name
Subsystem of GCF_001406695.1 (pascalaldo/bigg_models_data), a genome-scale metabolic model of an organism or community that the file does not name. It holds 13 reactions and 14 genes.
The model file names no subsystems; reactions are grouped by the subsystem or pathway that their identifiers have in BiGG, VMH, KEGG or MetaCyc, so a group may be only a fragment of its pathway.

- ATP + Alpha-D-Ribose 5-phosphate <-> AMP + H+ + 5-Phospho-alpha-D-ribose 1-diphosphate in the cytosol. Phosphoribosylpyrophosphate synthetase (EC 2.7.6.1), encoded by CLOINNGCF_001406695_14175. MetaNetX MNXR103215.
- ATP + 5-Phospho-alpha-D-ribose 1-diphosphate -> Diphosphate + 1-(5-Phosphoribosyl)-ATP in the cytosol. ATP phosphoribosyltransferase (EC 2.4.2.17), encoded by CLOINNGCF_001406695_09090. Rhea 18473, 18474; KEGG R01071; MetaNetX MNXR96132.
- H2O + 1-(5-Phosphoribosyl)-ATP -> H+ + Diphosphate + 1-(5-Phosphoribosyl)-AMP in the cytosol. Phosphoribosyl-ATP pyrophosphatase (EC 3.6.1.31), encoded by CLOINNGCF_001406695_09050. Rhea 22828, 22829; KEGG R04035; MetaNetX MNXR103155.
- H2O + 1-(5-Phosphoribosyl)-AMP -> 1-(5-Phosphoribosyl)-5-[(5-phosphoribosylamino)methylideneamino]imidazole-4-carboxamide in the cytosol. Phosphoribosyl-AMP cyclohydrolase (EC 3.5.4.19), encoded by CLOINNGCF_001406695_09050 or CLOINNGCF_001406695_09055. Rhea 20049, 20050; KEGG R04037; MetaNetX MNXR103154.
- 1-(5-Phosphoribosyl)-5-[(5-phosphoribosylamino)methylideneamino]imidazole-4-carboxamide <-> 5-[(5-phospho-1-deoxyribulos-1-ylamino)methylideneamino]-1-(5-phosphoribosyl)imidazole-4-carboxamide in the cytosol. 1-(5-phosphoribosyl)-5-[(5-phosphoribosylamino)methylideneamino)imidazole-4-carboxamide isomerase (EC 5.3.1.16), encoded by CLOINNGCF_001406695_09065. Rhea 15469, 15470; KEGG R04640; MetaNetX MNXR103169.
- L-Glutamine + 5-[(5-phospho-1-deoxyribulos-1-ylamino)methylideneamino]-1-(5-phosphoribosyl)imidazole-4-carboxamide -> 5-Amino-1-(5-Phospho-D-ribosyl)imidazole-4-carboxamide + D-erythro-1-(Imidazol-4-yl)glycerol 3-phosphate + L-Glutamate + H+ in the cytosol. Imidazole-glycerol-3-phosphate synthase (EC 2.4.2.-, 4.1.3.-), encoded by CLOINNGCF_001406695_09060 or CLOINNGCF_001406695_09070 or (CLOINNGCF_001406695_09060 and CLOINNGCF_001406695_09070). Rhea 24793, 24794; KEGG R04558; MetaNetX MNXR100811.
- D-erythro-1-(Imidazol-4-yl)glycerol 3-phosphate -> H2O + 3-(Imidazol-4-yl)-2-oxopropyl phosphate in the cytosol. Imidazoleglycerol-phosphate dehydratase (EC 4.2.1.19), encoded by CLOINNGCF_001406695_09075. Rhea 11040, 11041; KEGG R03457; MetaNetX MNXR100813.
- L-Glutamate + 3-(Imidazol-4-yl)-2-oxopropyl phosphate -> 2-Oxoglutarate + L-Histidinol phosphate in the cytosol. Histidinol-phosphate transaminase (EC 2.6.1.9), encoded by CLOINNGCF_001406695_09080. Rhea 23744, 23745; KEGG R03243; MetaNetX MNXR95852.
- H2O + L-Histidinol phosphate -> L-Histidinol + Phosphate in the cytosol. Histidinol-phosphatase (EC 3.1.3.15), encoded by CLOINNGCF_001406695_05645 or CLOINNGCF_001406695_09075 or CLOINNGCF_001406695_16525 or CLOINNGCF_001406695_17415. Rhea 14465, 14466; KEGG R03013; MetaNetX MNXR100642.
- H2O + L-Histidinol + 2 Nicotinamide adenine dinucleotide -> 3 H+ + L-Histidine + 2 Nicotinamide adenine dinucleotide - reduced in the cytosol. Histidinol dehydrogenase (EC 1.1.1.23), encoded by CLOINNGCF_001406695_09085. Rhea 20641, 20642; KEGG R01158; MetaNetX MNXR100587.
- L-Histidine -> Ammonium + Urocanate in the cytosol. Histidase r (EC 4.3.1.3), no gene assigned. Rhea 21232, 21233; KEGG R01168; MetaNetX MNXR100639.
- H2O + Urocanate -> 4-Imidazolone-5-propanoate in the cytosol. Urocanase (EC 4.2.1.49), no gene assigned. Rhea 13101, 13102; KEGG R02914; MetaNetX MNXR105150.
- 4-Imidazolone-5-propanoate + H2O -> N-Formimidoyl-L-glutamate in the cytosol. Imidazolonepropionase (EC 3.5.2.7), encoded by CLOINNGCF_001406695_19910. Rhea 23660, 23661; KEGG R02288; MetaNetX MNXR100896.